One subsystem of AGORA2 Escherichia coli 2872800, a genome-scale metabolic model of Escherichia coli 2872800, version 2.01: 21 reactions and 23 genes.

reaction | equation | compartment | EC | gene rule | PMID
Lysine biosynthesis AAA pathway 2/AcetylCoA to Lysine | N2-Acetyl-L-aminoadipyl-delta-phosphate + NADPH -> N2-Acetyl-L-aminoadipate semialdehyde + NADP+ + phosphate | cytosol | - | WP_000799956.1 or WP_001289162.1 or EC2872800_RS04750 | -
N2-(D-1-carboxylethyl)-L-lysine:NADP+ oxidoreductase (L-lysine-forming) | H2O + Lysopine + NADP+ <-> H+ + L-lysine + NADPH + Pyruvate | cytosol | - | EC2872800_RS20750 or WP_001391111.1 | -
Lysine 2,3-aminomutase (EC 5.4.3.2) | L-lysine <-> (3S)-3,6-Diaminohexanoate | cytosol | 5.4.3.2 | EC2872800_RS01300 | -
lysine decarboxylase | H+ + L-lysine -> 1,5-Diaminopentane + CO2 | cytosol | 4.1.1.18 | (WP_000978647.1 or WP_001295380.1) or EC2872800_RS01470 or EC2872800_RS21690 | -
Cadaverine aminotranferase | 1,5-Diaminopentane + 2-Oxoglutarate -> L-glutamate + H2O + H+ + Piperideine | cytosol | - | - | -
5-aminopentanoate:2-oxoglutarate aminotransferase | 5-Aminopentanoate + 2-Oxoglutarate <-> L-glutamate + 5-Oxopentanoate | cytosol | 2.6.1.48 | - | -
succinyldiaminopimelate transaminase | 2-Oxoglutarate + N-Succinyl-LL-2,6-diaminoheptanedioate <-> L-glutamate + N-Succinyl-2-L-amino-6-oxoheptanedioate | cytosol | 2.6.1.17 | 1116034.3.3942_8.peg | -
glutarate-semialdehyde:NAD+ oxidoreductase | H2O + NAD+ + 5-Oxopentanoate <-> Glutarate + 2 H+ + NADH | cytosol | 1.2.1.20 | - | -
glutaryl-CoA synthetase | ATP + CoA + Glutarate -> ADP + glutaryl-CoA(5-) + phosphate | cytosol | 6.2.1.6 | - | -
Piperideine dehydrogenase | 2 H2O + NAD+ + Piperideine -> 5-Aminopentanoate + H+ + NADH | cytosol | 1.5.1 | - | -
Lysine racemase | L-lysine <-> D-lysine | cytosol | - | EC2872800_RS10910 or EC2872800_RS02845 | -
D-2,6-Diaminohexanoic acid 5,6-aminomutase | D-lysine <-> 2,5-Diaminohexanoate | cytosol | - | WP_000045291.1 | -
4-hydroxy-tetrahydrodipicolinate synthase | L-Aspartate 4-semialdehyde + Pyruvate <-> 4-hydroxy-tetrahydrodipicolinate + H2O + H+ | cytosol | - | 1116034.3.2849.peg | -
4-hydroxy-tetrahydrodipicolinate reductase | 4-hydroxy-tetrahydrodipicolinate + H+ + NADH <-> H2O + NAD+ + 2,3,4,5-Tetrahydrodipicolinate | cytosol | - | 1116034.3.193.peg | -
tetrahydrodipicolinate succinylase | H2O + Succinyl-CoA + 2,3,4,5-Tetrahydrodipicolinate -> CoA + N-Succinyl-2-L-amino-6-oxoheptanedioate | cytosol | 2.3.1.117 | 1116034.3.337.peg | -
N-acetyl-L,L-diaminopimelate deacetylase | H2O + N6-Acetyl-LL-2,6-diaminoheptanedioate <-> LL-2,6-Diaminoheptanedioate + Acetate | cytosol | 3.5.1.47 | 1116034.3.4394_17.peg | -
diaminopimelate epimerase | LL-2,6-Diaminoheptanedioate <-> meso-2,6-Diaminoheptanedioate | cytosol | 5.1.1.7 | EC2872800_RS03005 or WP_001160654.1 | -
diaminopimelate decarboxylase | meso-2,6-Diaminoheptanedioate + H+ -> CO2 + L-lysine | cytosol | 4.1.1.20 | 1116034.3.2494_21.peg | -
HMR 6975 | S-Adenosyl-L-methionine + Peptidyl-L-lysine -> Protein N6-Methyl-L-Lysine + S-Adenosyl-L-homocysteine | cytosol | 2.1.1.43 | EC2872800_RS11415 | -
S-Adenosyl-L-Methionine:Cytochrome-C-L-Lysine N6-Methyltransferase | Protein N6-Methyl-L-Lysine + S-Adenosyl-L-methionine -> Protein N6,N6-dimethyl-L-lysine + S-Adenosyl-L-homocysteine | cytosol | 2.1.1.43 | EC2872800_RS11415 | -
succinyl-diaminopimelate desuccinylase | H2O + N-Succinyl-LL-2,6-diaminoheptanedioate -> LL-2,6-Diaminoheptanedioate + Succinate | cytosol | 3.5.1.18 | 1116034.3.2841.peg | -

Subsystem: Lysine metabolism